One subsystem of AGORA 1.03 Lactococcus lactis subsp. lactis Il1403, a genome-scale metabolic model of Lactococcus lactis subsp. lactis Il1403: 25 reactions and 23 genes.

1. 1-Pyrroline-4-hydroxy-2-carboxylate aminohydrolase (decyclizing)
   1-Pyrroline-4-hydroxy-2-carboxylate + H2O + H+ ⇌ 2,5-Dioxopentanoate + Ammonium  (cytosol)
   Genes: g.613.peg.919

2. acetylornithine transaminase, EC 2.6.1.11
   N(2)-acetyl-L-ornithine + 2-Oxoglutarate ⇌ 2-acetamido-5-oxopentanoate + L-glutamate(1-)  (cytosol)
   Genes: 272623.1.peg.819

3. glutamate 5-kinase, EC 2.7.2.11
   ATP + L-glutamate(1-) → ADP + L-Glutamate 5-phosphate  (cytosol)
   Genes: 272623.1.peg.1651

4. Glutamate-5-semialdehyde dehydrogenase, reversible
   L-Glutamate 5-phosphate + H+ + NADPH ⇌ L-Glutamate 5-semialdehyde + NADP+ + phosphate  (cytosol)
   Genes: 272623.1.peg.1650

5. ornithine transacetylase, EC 2.3.1.35
   N(2)-acetyl-L-ornithine + L-glutamate(1-) ⇌ N-acetyl-L-glutamate(2-) + Ornithine  (cytosol)
   Genes: 272623.1.peg.579 or 272623.1.peg.818

6. acetylglutamate kinase, EC 2.7.2.8
   N-acetyl-L-glutamate(2-) + ATP → N-acetyl-L-gamma-glutamyl phosphate(3-) + ADP  (cytosol)
   Genes: 272623.1.peg.820

7. putative succinylornthine synthesis (hypothetical reaction)
   Ornithine + Succinate → H2O + N2-Succinyl-L-ornithine  (cytosol)

8. N-succinyl-L-ornithine transcarbamylase
   Carbamoyl phosphate + N2-Succinyl-L-ornithine → phosphate + N-succinyl-L-citrulline  (cytosol)

9. N-succinyl-L-citrulline desuccinylase (spontaneous)
   H2O + N-succinyl-L-citrulline → L-citrulline + H+ + Succinate  (cytosol)

10. ornithine transaminase, EC 2.6.1.13
   2-Oxoglutarate + Ornithine → L-Glutamate 5-semialdehyde + L-glutamate(1-)  (cytosol)

11. Adenosylmethionine decarboxylase
   S-Adenosyl-L-methionine + H+ ⇌ S-Adenosylmethioninamine + CO2  (cytosol)

12. Agmantine deiminase
   agmatinium(2+) + H2O → N-Carbamoylputrescine + Ammonium  (cytosol)
   Genes: g.613.peg.86

13. Arginine deiminase
   L-argininium(1+) + H2O → L-citrulline + Ammonium  (cytosol)
   Genes: g.613.peg.1540 or g.613.peg.1540

14. Carbamate kinase
   ATP + CO2 + Ammonium → ADP + Carbamoyl phosphate + 2 H+  (cytosol)
   Genes: g.613.peg.1252 or g.613.peg.1820 or g.613.peg.513

15. N-acetylornithine carbamoyltransferase
   N(2)-acetyl-L-ornithine + Carbamoyl phosphate → N-Acetyl-L-citrulline + phosphate  (cytosol)
   Genes: 272623.1.peg.2090 or 272623.1.peg.821

16. L-Erythro-4-Hydroxyglutamate:2-Oxoglutarate Aminotransferase, EC 2.6.1.23
   2-Oxoglutarate + erythro-4-hydroxy-L-glutamate(1-) → 4-hydroxy-2-oxoglutarate(2-) + L-glutamate(1-)  (cytosol)
   Genes: g.613.peg.1674 or g.613.peg.1908 or g.613.peg.1734

17. 2-dehydro-3-deoxy-phosphogluconate aldolase, EC 4.1.3.16, 4.1.3.42
   4-hydroxy-2-oxoglutarate(2-) ⇌ glyoxylate + pyruvate  (cytosol)
   Genes: (g.613.peg.246 and g.613.peg.246) or g.613.peg.246

18. gamma-glutamyl-gamma aminobutyric acid dehydrogenase, EC 1.2.1.-
   gamma-glutamyl-gamma-butyraldehyde + H2O + NADP+ ⇌ gamma-glutamyl-gamma aminobutyric acid + 2 H+ + NADPH  (cytosol)
   Genes: g.613.peg.15

19. Gamma-glutamyl-gamma aminobutyric acid dehydrogenase, NAD
   gamma-glutamyl-gamma-butyraldehyde + H2O + NAD+ ⇌ gamma-glutamyl-gamma aminobutyric acid + 2 H+ + NADH  (cytosol)
   Genes: g.613.peg.15

20. methylthioadenosine nucleosidase, EC 3.2.2.16, 3.2.2.9
   5-Methylthioadenosine + H2O → 5-Methylthio-D-ribose + Adenine  (cytosol)
   Genes: g.613.peg.1005 and g.613.peg.1005

21. L-ProlineNADP+ 5-oxidoreductase
   NADP+ + L-proline ⇌ 1-Pyrroline-5-carboxylate + 2 H+ + NADPH  (cytosol)
   Genes: 272623.1.peg.1930

22. L-ProlineNAD+ 5-Oxidoreductase, EC 1.5.1.2, 1.5.99.8
   NAD+ + L-proline → 1-Pyrroline-5-carboxylate + 2 H+ + NADH  (cytosol)
   Genes: g.613.peg.1135

23. Succinylarginine dihydrolase, EC 3.5.3.23
   2 H2O + 2 H+ + N2-Succinyl-L-arginine → CO2 + 2 Ammonium + N2-Succinyl-L-ornithine  (cytosol)
   Genes: g.613.peg.1540

24. Spermidine acetyltransferase, EC 2.3.1.57
   Acetyl-CoA + Spermidine → N(1)-acetylspermidinium(2+) + CoA + H+  (cytosol)
   Genes: g.613.peg.988

25. Spermidine acetyltransferase (N8), EC 2.3.1.57, 2.6.1.29
   Acetyl-CoA + Spermidine → CoA + H+ + N(8)-acetylspermidinium(2+)  (cytosol)
   Genes: g.613.peg.988

Genes: g.613.peg.919, 272623.1.peg.820, 272623.1.peg.2090, 272623.1.peg.821, 272623.1.peg.819, g.613.peg.86, g.613.peg.1540, g.613.peg.1252, g.613.peg.1820, g.613.peg.513, g.613.peg.246, g.613.peg.1674, g.613.peg.1908, g.613.peg.1734, 272623.1.peg.1650, g.613.peg.15, 272623.1.peg.1651, g.613.peg.1005, 272623.1.peg.579, 272623.1.peg.818, 272623.1.peg.1930, g.613.peg.1135, g.613.peg.988

Subsystem: Arginine and proline metabolism